Pathway: Nucleotide metabolism - Chlamydia trachomatis A2497
KEGG pathway cra01232
Organism: Chlamydia trachomatis A2497 (Prokaryotes > Bacteria > Chlamydiota > Chlamydia)
The steps and any description are KEGG's general ones. This genome's genes are matched to them by orthology.
Class: Pathway map

[Deoxyribonucleotide biosynthesis, ADP/GDP/CDP/UDP => dATP/dGTP/dCTP/dUTP (module M00053, complete in this genome)]
1. ADP => dADP. dADP + Thioredoxin disulfide + H2O <=> Thioredoxin + ADP (R02017, EC 1.17.4.1). Catalysed by ribonucleoside-diphosphate reductase alpha chain: CTO_0901; ribonucleoside-diphosphate reductase beta chain: CTO_0902.
2. dADP <=> dATP. ATP + dADP <=> ADP + dATP (R01137, EC 2.7.4.6). Catalysed by nucleoside-diphosphate kinase: CTO_0548.
3. New starting compound: GDP => dGDP. dGDP + Thioredoxin disulfide + H2O <=> GDP + Thioredoxin (R02019, EC 1.17.4.1). Catalysed by ribonucleoside-diphosphate reductase alpha chain: CTO_0901; ribonucleoside-diphosphate reductase beta chain: CTO_0902.
4. dGDP <=> dGTP. ATP + dGDP <=> ADP + dGTP (R01857, EC 2.7.4.6). Catalysed by nucleoside-diphosphate kinase: CTO_0548.
5. New starting compound: CDP => dCDP. dCDP + Thioredoxin disulfide + H2O <=> Thioredoxin + CDP (R02024, EC 1.17.4.1). Catalysed by ribonucleoside-diphosphate reductase alpha chain: CTO_0901; ribonucleoside-diphosphate reductase beta chain: CTO_0902.
6. dCDP <=> dCTP. ATP + dCDP <=> ADP + dCTP (R02326, EC 2.7.4.6). Catalysed by nucleoside-diphosphate kinase: CTO_0548.
7. New starting compound: UDP <=> dUDP. dUDP + Thioredoxin disulfide + H2O <=> Thioredoxin + UDP (R02018, EC 1.17.4.1). Catalysed by ribonucleoside-diphosphate reductase alpha chain: CTO_0901; ribonucleoside-diphosphate reductase beta chain: CTO_0902.
8. dUDP <=> dUTP. ATP + dUDP <=> ADP + dUTP (R02331, EC 2.7.4.6). Catalysed by nucleoside-diphosphate kinase: CTO_0548.

[Pyrimidine ribonucleotide biosynthesis, UMP => UDP/UTP,CDP/CTP (module M00052, complete in this genome)]
1. UMP <=> UDP. ATP + UMP <=> ADP + UDP (R00158, EC 2.7.4.22). Catalysed by uridylate kinase: CTO_0738.
2. UDP <=> UTP. ATP + UDP <=> ADP + UTP (R00156, EC 2.7.4.6). Catalysed by nucleoside-diphosphate kinase: CTO_0548.
3. UTP => CTP. ATP + UTP + Ammonia <=> ADP + Orthophosphate + CTP (R00571, EC 6.3.4.2). Catalysed by CTP synthase: CTO_0201. Alternatively: ATP + UTP + L-Glutamine + H2O <=> ADP + Orthophosphate + CTP + L-Glutamate (R00573, EC 6.3.4.2). Catalysed by CTP synthase: CTO_0201.
4. CTP <=> CDP. ATP + CDP <=> ADP + CTP (R00570, EC 2.7.4.6). Catalysed by nucleoside-diphosphate kinase: CTO_0548.

[Pyrimidine deoxyribonucleotide biosynthesis, UDP => dTTP (module M00938, partly present)]
1. UDP <=> dUDP. Reaction R02018 (CTO_0901, CTO_0902), as in step 7 of module M00053.
2. dUDP <=> dUTP. Reaction R02331 (CTO_0548), as in step 8 of module M00053.
3. dUTP => dUMP. dUTP + H2O <=> dUMP + Diphosphate (R02100, EC 3.6.1.23). Catalysed by dUTP diphosphatase: CTO_0314.
4. dUMP => dTMP. Reaction R02101 or R06613. No gene is listed for this step.
5. dTMP => dTDP. ATP + dTMP <=> ADP + dTDP (R02094, EC 2.7.4.9). Catalysed by dTMP kinase: CTO_0206.
6. dTDP <=> dTTP. ATP + dTDP <=> ADP + dTTP (R02093, EC 2.7.4.6). Catalysed by nucleoside-diphosphate kinase: CTO_0548.

[Adenine ribonucleotide degradation, AMP => Urate (module M00958, partly present)]
1. AMP => IMP. Reaction R00181. No gene is listed for this step.
2. IMP => Inosine. IMP + H2O <=> Inosine + Orthophosphate (R01126, EC 3.1.3.5). Catalysed by 5'/3'-nucleotidase: CTO_0238.
3. From the substrate of step 1: AMP => Adenosine. AMP + H2O <=> Adenosine + Orthophosphate (R00183, EC 3.1.3.5). Catalysed by 5'/3'-nucleotidase: CTO_0238.
4. Adenosine => Inosine. Adenosine + H2O <=> Inosine + Ammonia (R01560, EC 3.5.4.4). Catalysed by purine-nucleoside/S-methyl-5'-thioadenosine phosphorylase / adenosine deaminase: CTO_0060.
5. Inosine <=> Hypoxanthine. Inosine + Orthophosphate <=> Hypoxanthine + alpha-D-Ribose 1-phosphate (R01863, EC 2.4.2.1). Catalysed by purine-nucleoside/S-methyl-5'-thioadenosine phosphorylase / adenosine deaminase: CTO_0060.
6. Hypoxanthine => Xanthine. Reaction R01768 or R01769. No gene is listed for this step.
7. Xanthine => Urate. Reaction R02103 or R02107. No gene is listed for this step.

[Adenine ribonucleotide biosynthesis, IMP => ADP,ATP (module M00049, partly present)]
1. IMP => N6-(1,2-Dicarboxyethyl)-AMP. Reaction R01135. No gene is listed for this step.
2. N6-(1,2-Dicarboxyethyl)-AMP => AMP. Reaction R01083. No gene is listed for this step.
3. AMP <=> ADP. ATP + AMP <=> 2 ADP (R00127, EC 2.7.4.3). Catalysed by adenylate kinase: CTO_0135.
4. ADP <=> ATP. ATP + NDP <=> ADP + Nucleoside triphosphate (R00331, EC 2.7.4.6). Catalysed by nucleoside-diphosphate kinase: CTO_0548.

[Guanine ribonucleotide biosynthesis, IMP => GDP,GTP (module M00050, partly present)]
1. IMP => Xanthosine 5'-phosphate. Reaction R01130. No gene is listed for this step.
2. Xanthosine 5'-phosphate => GMP. Reaction R01230 or R01231. No gene is listed for this step.
3. GMP <=> GDP. ATP + GMP <=> ADP + GDP (R00332, EC 2.7.4.8). Catalysed by guanylate kinase: CTO_0032.
4. GDP <=> GTP. ATP + GDP <=> ADP + GTP (R00330, EC 2.7.4.6). Catalysed by nucleoside-diphosphate kinase: CTO_0548.

[Guanine ribonucleotide degradation, GMP => Urate (module M00959, partly present)]
1. GMP => Guanosine. GMP + H2O <=> Guanosine + Orthophosphate (R01227, EC 3.1.3.5). Catalysed by 5'/3'-nucleotidase: CTO_0238.
2. Guanosine <=> Guanine. Guanosine + Orthophosphate <=> Guanine + alpha-D-Ribose 1-phosphate (R02147, EC 2.4.2.1). Catalysed by purine-nucleoside/S-methyl-5'-thioadenosine phosphorylase / adenosine deaminase: CTO_0060.
3. Guanine => Xanthine. Reaction R01676. No gene is listed for this step.
4. Xanthine => Urate. Reaction R02103 or R02107. No gene is listed for this step.

[Further reactions]
AMP => Adenine. AMP + H2O <=> Adenine + D-Ribose 5-phosphate (R00182, EC 3.2.2.4). Catalysed by AMP nucleosidase: CTO_0820.
dGMP => Deoxyguanosine. dGMP + H2O <=> Deoxyguanosine + Orthophosphate (R01968, EC 3.1.3.5). Catalysed by 5'/3'-nucleotidase: CTO_0238.
dGMP <=> dGDP. ATP + dGMP <=> ADP + dGDP (R02090, EC 2.7.4.8). Catalysed by guanylate kinase: CTO_0032.
UMP => Uridine. UMP + H2O <=> Uridine + Orthophosphate (R00963, EC 3.1.3.5). Catalysed by 5'/3'-nucleotidase: CTO_0238.
CMP => Cytidine. CMP + H2O <=> Cytidine + Orthophosphate (R00511, EC 3.1.3.5). Catalysed by 5'/3'-nucleotidase: CTO_0238.
CMP <=> CDP. ATP + CMP <=> ADP + CDP (R00512, EC 2.7.4.25). Catalysed by CMP/dCMP kinase: CTO_0494.
dUMP => dUDP. ATP + dUMP <=> ADP + dUDP (R02098, EC 2.7.4.9). Catalysed by dTMP kinase: CTO_0206.
dUMP => Deoxyuridine. dUMP + H2O <=> Deoxyuridine + Orthophosphate (R02102, EC 3.1.3.5). Catalysed by 5'/3'-nucleotidase: CTO_0238.
dCMP => Deoxycytidine. dCMP + H2O <=> Deoxycytidine + Orthophosphate (R01664, EC 3.1.3.5). Catalysed by 5'/3'-nucleotidase: CTO_0238.
dCMP <=> dCDP. ATP + dCMP <=> ADP + dCDP (R01665, EC 2.7.4.25). Catalysed by CMP/dCMP kinase: CTO_0494.
dCTP => dUTP. dCTP + H2O <=> dUTP + Ammonia (R02325, EC 3.5.4.13). Catalysed by dCTP deaminase: CTO_0042.
dTMP => Thymidine. dTMP + H2O <=> Thymidine + Orthophosphate (R01569, EC 3.1.3.5). Catalysed by 5'/3'-nucleotidase: CTO_0238.
dTTP => dTMP. dTTP + H2O <=> dTMP + Diphosphate (R11323, EC 3.6.1.-). Catalysed by nucleoside triphosphate pyrophosphatase: CTO_0378.
Adenosine <=> Adenine. Adenosine + Orthophosphate <=> Adenine + alpha-D-Ribose 1-phosphate (R01561, EC 2.4.2.1). Catalysed by purine-nucleoside/S-methyl-5'-thioadenosine phosphorylase / adenosine deaminase: CTO_0060.
Xanthosine 5'-phosphate => Xanthosine. Xanthosine 5'-phosphate + H2O <=> Xanthosine + Orthophosphate (R02719, EC 3.1.3.5). Catalysed by 5'/3'-nucleotidase: CTO_0238.
UTP => UMP. UTP + H2O <=> UMP + Diphosphate (R00662, EC 3.6.1.-). Catalysed by nucleoside triphosphate pyrophosphatase: CTO_0378.
CTP => CMP. CTP + H2O <=> CMP + Diphosphate (R00515, EC 3.6.1.-). Catalysed by nucleoside triphosphate pyrophosphatase: CTO_0378.
XTP => Xanthosine 5'-phosphate. XTP + H2O <=> Xanthosine 5'-phosphate + Diphosphate (R02720, EC 3.6.1.66). Catalysed by XTP/dITP diphosphohydrolase: CTO_0658.
dIDP <=> dITP. ATP + dIDP <=> ADP + dITP (R03530, EC 2.7.4.6). Catalysed by nucleoside-diphosphate kinase: CTO_0548.
dITP => 2'-Deoxyinosine 5'-phosphate. dITP + H2O <=> 2'-Deoxyinosine 5'-phosphate + Diphosphate (R03531, EC 3.6.1.66). Catalysed by XTP/dITP diphosphohydrolase: CTO_0658.
2'-Deoxyinosine 5'-phosphate => Deoxyinosine. 2'-Deoxyinosine 5'-phosphate + H2O <=> Deoxyinosine + Orthophosphate (R12958, EC 3.1.3.5). Catalysed by 5'/3'-nucleotidase: CTO_0238.
IDP <=> ITP. ATP + IDP <=> ADP + ITP (R00722, EC 2.7.4.6). Catalysed by nucleoside-diphosphate kinase: CTO_0548.
dAMP <=> dADP. ATP + dAMP <=> ADP + dADP (R01547, EC 2.7.4.3). Catalysed by adenylate kinase: CTO_0135.
dAMP => Deoxyadenosine. dAMP + H2O <=> Deoxyadenosine + Orthophosphate (R02088, EC 3.1.3.5). Catalysed by 5'/3'-nucleotidase: CTO_0238.

[Modules complete in this genome]
Pyrimidine ribonucleotide biosynthesis, UMP => UDP/UTP,CDP/CTP (M00052)
Deoxyribonucleotide biosynthesis, ADP/GDP/CDP/UDP => dATP/dGTP/dCTP/dUTP (M00053)
